Transport, extracellular in Streptococcus sanguinis SK405
Subsystem of AGORA2 Streptococcus sanguinis SK405, a genome-scale metabolic model of Streptococcus sanguinis SK405, version 2.01. It holds 137 reactions and 111 genes.

- 4-Aminobenzoate [extracellular space] + proton [extracellular space] -> 4-Aminobenzoate [cytosol] + proton [cytosol]. 4-aminobenzoic acid transport via proton symport, no gene assigned.
- Acetaldehyde [extracellular space] <-> Acetaldehyde [cytosol]. Acetaldehyde Reversible Transport, no gene assigned.
- N-acetyl-D-glucosamine [extracellular space] + proton [extracellular space] -> N-acetyl-D-glucosamine [cytosol] + proton [cytosol]. N-acetylglucosamine transport via proton symport irreversible, no gene assigned.
- N-acetyl-D-glucosamine [extracellular space] + Phosphoenolpyruvate [cytosol] -> N-acetyl-D-glucosamine 6-phosphate(2-) [cytosol] + Pyruvate [cytosol]. N-Acetyl-D-glucosamine transport via PEP:Pyr PTS (EC 2.7.1.69), encoded by HMPREF9390_RS05320 and unknown genes.
- N-acetylneuraminate [extracellular space] + ATP [cytosol] + Water [cytosol] -> N-acetylneuraminate [cytosol] + ADP [cytosol] + proton [cytosol] + hydrogenphosphate [cytosol]. N-acetylneuraminic acid uptake via ABC transporter, no gene assigned.
- Acetate [extracellular space] <-> Acetate [cytosol]. acetate transporter, no gene assigned.
- Adenine [extracellular space] + proton [extracellular space] -> Adenine [cytosol] + proton [cytosol]. adenine transport in via proton symport, no gene assigned.
- Adenosylcobalamin [extracellular space] + ATP [cytosol] + Water [cytosol] -> Adenosylcobalamin [cytosol] + ADP [cytosol] + proton [cytosol] + hydrogenphosphate [cytosol]. Adenosylcobalamin transport via ABC system, encoded by 888817.3.218_55.peg or 888817.3.219_54.peg or 888817.3.220_56.peg.
- L-alanyl-L-aspartate [extracellular space] + ATP [cytosol] + Water [cytosol] -> ADP [cytosol] + L-alanyl-L-aspartate [cytosol] + proton [cytosol] + hydrogenphosphate [cytosol]. L-alanyl-L-aspartate transport via ABC system, encoded by (HMPREF9390_RS03810 or HMPREF9390_RS04140) or (HMPREF9390_RS03800 or HMPREF9390_RS04175) or (HMPREF9390_RS04180 or HMPREF9390_RS03805) or (HMPREF9390_RS03785 or HMPREF9390_RS04135 or HMPREF9390_RS02725 or HMPREF9390_RS03780 or HMPREF9390_RS03790 or HMPREF9390_RS06730).
- L-alanyl-L-glutamine [extracellular space] + ATP [cytosol] + Water [cytosol] -> ADP [cytosol] + L-alanyl-L-glutamine [cytosol] + proton [cytosol] + hydrogenphosphate [cytosol]. L-alanyl-L-glutamine transport via ABC system, encoded by (HMPREF9390_RS04140 or HMPREF9390_RS03810) or (HMPREF9390_RS04175 or HMPREF9390_RS03800) or (HMPREF9390_RS04180 or HMPREF9390_RS03805) or (HMPREF9390_RS06730 or HMPREF9390_RS02725 or HMPREF9390_RS03780 or HMPREF9390_RS03790 or HMPREF9390_RS04135 or HMPREF9390_RS03785).
- L-alanyl-L-glutamate [extracellular space] + ATP [cytosol] + Water [cytosol] -> ADP [cytosol] + L-alanyl-L-glutamate [cytosol] + proton [cytosol] + hydrogenphosphate [cytosol]. L-alanyl-L-glutamate transport via ABC system, encoded by (HMPREF9390_RS03810 or HMPREF9390_RS04140) or (HMPREF9390_RS03800 or HMPREF9390_RS04175) or (HMPREF9390_RS04180 or HMPREF9390_RS03805) or (HMPREF9390_RS03785 or HMPREF9390_RS04135 or HMPREF9390_RS02725 or HMPREF9390_RS03790 or HMPREF9390_RS03780 or HMPREF9390_RS06730).
- L-alanylglycine [extracellular space] + ATP [cytosol] + Water [cytosol] -> ADP [cytosol] + L-alanylglycine [cytosol] + proton [cytosol] + hydrogenphosphate [cytosol]. L-alanylglycine transport via ABC system, encoded by (HMPREF9390_RS03810 or HMPREF9390_RS04140) or (HMPREF9390_RS04175 or HMPREF9390_RS03800) or (HMPREF9390_RS04180 or HMPREF9390_RS03805) or (HMPREF9390_RS04135 or HMPREF9390_RS03785 or HMPREF9390_RS03790 or HMPREF9390_RS03780 or HMPREF9390_RS02725 or HMPREF9390_RS06730).
- L-alanyl-L-histidine [extracellular space] + ATP [cytosol] + Water [cytosol] -> ADP [cytosol] + L-alanyl-L-histidine [cytosol] + proton [cytosol] + hydrogenphosphate [cytosol]. L-alanyl-L-histidine transport via ABC system, encoded by (HMPREF9390_RS03810 or HMPREF9390_RS04140) or (HMPREF9390_RS04175 or HMPREF9390_RS03800) or (HMPREF9390_RS04180 or HMPREF9390_RS03805) or (HMPREF9390_RS04135 or HMPREF9390_RS03785 or HMPREF9390_RS02725 or HMPREF9390_RS03780 or HMPREF9390_RS03790 or HMPREF9390_RS06730).
- L-alanyl-L-leucine [extracellular space] + ATP [cytosol] + Water [cytosol] -> ADP [cytosol] + L-alanyl-L-leucine [cytosol] + proton [cytosol] + hydrogenphosphate [cytosol]. L-alanyl-L-leucine transport via ABC system, encoded by (HMPREF9390_RS03810 or HMPREF9390_RS04140) or (HMPREF9390_RS04175 or HMPREF9390_RS03800) or (HMPREF9390_RS04180 or HMPREF9390_RS03805) or (HMPREF9390_RS06730 or HMPREF9390_RS02725 or HMPREF9390_RS03780 or HMPREF9390_RS03790 or HMPREF9390_RS03785 or HMPREF9390_RS04135).
- L-alanyl-L-threonine [extracellular space] + ATP [cytosol] + Water [cytosol] -> ADP [cytosol] + L-alanyl-L-threonine [cytosol] + proton [cytosol] + hydrogenphosphate [cytosol]. L-alanyl-L-threonine transport via ABC system, encoded by (HMPREF9390_RS04140 or HMPREF9390_RS03810) or (HMPREF9390_RS03800 or HMPREF9390_RS04175) or (HMPREF9390_RS03805 or HMPREF9390_RS04180) or (HMPREF9390_RS06730 or HMPREF9390_RS03790 or HMPREF9390_RS03780 or HMPREF9390_RS02725 or HMPREF9390_RS04135 or HMPREF9390_RS03785).
- L-alanine [extracellular space] + proton [extracellular space] <-> L-alanine [cytosol] + proton [cytosol]. L-Alanine Reversible Transport via Proton Symport, no gene assigned.
- Arbutin [extracellular space] + Phosphoenolpyruvate [cytosol] -> Arbutin 6-phosphate [cytosol] + Pyruvate [cytosol]. arbutin transport via PEP:Pyr PTS, encoded by HMPREF9390_RS05320 and HMPREF9390_RS01090 and HMPREF9390_RS01090 and unknown gene and HMPREF9390_RS01090.
- L-arabinose [extracellular space] + ATP [cytosol] + Water [cytosol] -> ADP [cytosol] + L-arabinose [cytosol] + proton [cytosol] + hydrogenphosphate [cytosol]. L-arabinose transport via ABC system (EC 3.6.3.17), encoded by HMPREF9390_RS00175.
- L-arginine [extracellular space] + proton [extracellular space] -> L-arginine [cytosol] + proton [cytosol]. L arginine transport in via proton symport, no gene assigned.
- L-arginine [extracellular space] + Ornithine [cytosol] <-> L-arginine [cytosol] + Ornithine [extracellular space]. Y+Lat2 Utilized Transport, encoded by 888817.3.1027.peg.
- L-aspartate [extracellular space] + proton [extracellular space] <-> L-aspartate [cytosol] + proton [cytosol]. L-aspartate reversible transport via proton symport, no gene assigned.
- ATP [cytosol] + Biotin [extracellular space] + Water [cytosol] -> ADP [cytosol] + Biotin [cytosol] + proton [cytosol] + hydrogenphosphate [cytosol]. Biotin transport via ABC system, encoded by 888817.3.262_16.peg.
- calcium(2+) [extracellular space] + proton [cytosol] -> calcium(2+) [cytosol] + proton [extracellular space]. Calcium transport via proton antiport, irreversible, no gene assigned.
- ATP [cytosol] + Cob(I)alamin [extracellular space] + Water [cytosol] -> ADP [cytosol] + Cob(I)alamin [cytosol] + proton [cytosol] + hydrogenphosphate [cytosol]. Cob(1)alamin transport via ABC system (EC 3.6.3.33), encoded by HMPREF9390_RS09140 and HMPREF9390_RS09135 and HMPREF9390_RS09145 and unknown gene.
- ATP [cytosol] + Cob(II)alamin [extracellular space] + Water [cytosol] -> ADP [cytosol] + Cob(II)alamin [cytosol] + proton [cytosol] + hydrogenphosphate [cytosol]. Cob(II)alamin transport via ABC system, encoded by HMPREF9390_RS09140 and HMPREF9390_RS09145 and HMPREF9390_RS09135.
- ATP [cytosol] + Cadmium [cytosol] + Water [cytosol] -> ADP [cytosol] + Cadmium [extracellular space] + proton [cytosol] + hydrogenphosphate [cytosol]. cadmium transport out via ABC system (EC 3.6.3.3, 3.6.3.46), encoded by HMPREF9390_RS03380 or HMPREF9390_RS01150.
- Cadmium [cytosol] + proton [extracellular space] + potassium [extracellular space] <-> Cadmium [extracellular space] + proton [cytosol] + potassium [cytosol]. cadmium transport out via antiport, reversible, encoded by HMPREF9390_RS10660.
- potassium [extracellular space] <-> potassium [cytosol]. potassium transport via uniport reversible (facilitated diffusion), no gene assigned.
- proton [extracellular space] + potassium [cytosol] -> proton [cytosol] + potassium [extracellular space]. potassium proton antiporter irreversible, encoded by (HMPREF9390_RS09960 or HMPREF9390_RS07840) or (HMPREF9390_RS09955 or HMPREF9390_RS07835).
- proton [extracellular space] + potassium [extracellular space] + Zinc [cytosol] <-> proton [cytosol] + potassium [cytosol] + Zinc [extracellular space]. Zinc transport out via antiport, encoded by HMPREF9390_RS10660.
- ATP [cytosol] + Water [cytosol] + Zinc [extracellular space] -> ADP [cytosol] + proton [cytosol] + hydrogenphosphate [cytosol] + Zinc [cytosol]. zinc transport via ABC system (EC 3.6.3.5), encoded by (HMPREF9390_RS09560 or HMPREF9390_RS00125) and HMPREF9390_RS00130 and unknown gene.
- cellobiose [extracellular space] + Phosphoenolpyruvate [cytosol] -> 6-Phospho-beta-D-glucosyl-(1,4)-D-glucose [cytosol] + Pyruvate [cytosol]. cellobiose transport via PEPPyr PTS, encoded by ((HMPREF9390_RS00610 or HMPREF9390_RS00665) and (HMPREF9390_RS00615 or HMPREF9390_RS00675)) or (HMPREF9390_RS00670 or HMPREF9390_RS00605).
- ATP [cytosol] + L-cysteinylglycine [extracellular space] + Water [cytosol] -> ADP [cytosol] + L-cysteinylglycine [cytosol] + proton [cytosol] + hydrogenphosphate [cytosol]. L-cysteinylglycine transport via ABC system, encoded by (HMPREF9390_RS03810 or HMPREF9390_RS04140) or (HMPREF9390_RS04175 or HMPREF9390_RS03800) or (HMPREF9390_RS03805 or HMPREF9390_RS04180) or (HMPREF9390_RS02725 or HMPREF9390_RS03790 or HMPREF9390_RS03780 or HMPREF9390_RS03785 or HMPREF9390_RS04135 or HMPREF9390_RS06730).
- Carbon dioxide [extracellular space] <-> Carbon dioxide [cytosol]. CO2 Transporter via Diffusion, no gene assigned.
- Co2+ [cytosol] <-> Co2+ [extracellular space]. cobalt transport in/out via permease (no H+), encoded by HMPREF9390_RS05035 or HMPREF9390_RS01410.
- meso-2,6-Diaminoheptanedioate [extracellular space] + ATP [cytosol] + Water [cytosol] -> meso-2,6-Diaminoheptanedioate [cytosol] + ADP [cytosol] + proton [cytosol] + hydrogenphosphate [cytosol]. M-diaminopimelic acid ABC transport, no gene assigned.
- ATP [cytosol] + Gemcitabine [extracellular space] + Water [cytosol] -> ADP [cytosol] + Gemcitabine [cytosol] + proton [cytosol] + hydrogenphosphate [cytosol]. Gemcitabine (2,2-difluorodeoxycytidine) Purine nucleoside ABC transporter, no gene assigned.
- 2,2-Difluorodeoxyuridine [cytosol] -> 2,2-Difluorodeoxyuridine [extracellular space]. 2,2-Difluorodeoxyuridine export, no gene assigned.
- Ethanolamine [extracellular space] + proton [extracellular space] -> Ethanolamine [cytosol] + proton [cytosol]. Ethanolamine transport in via proton symport, encoded by HMPREF9390_RS04335.
- Ethanol [extracellular space] + proton [extracellular space] <-> Ethanol [cytosol] + proton [cytosol]. ethanol reversible transport via proton symport, no gene assigned.
- ATP [cytosol] + Fe3+ [extracellular space] + Water [cytosol] -> ADP [cytosol] + Fe3+ [cytosol] + proton [cytosol] + hydrogenphosphate [cytosol]. iron (III) transport via ABC system (EC 3.6.3.30), no gene assigned.
- Fe3+ [extracellular space] -> Fe3+ [cytosol]. iron III transport, encoded by HMPREF9390_RS07045 and HMPREF9390_RS07050.
- ATP [cytosol] + Folate [cytosol] + Water [cytosol] -> ADP [cytosol] + Folate [extracellular space] + proton [cytosol] + hydrogenphosphate [cytosol]. Folate Transport by ABCa11, encoded by 888817.3.2088_27.peg or 888817.3.2089_27.peg or 888817.3.2090_26.peg.
- Formate [extracellular space] <-> Formate [cytosol]. formate transport via diffusion, no gene assigned.
- D-Fructose [extracellular space] + Phosphoenolpyruvate [cytosol] -> D-Fructose 1-phosphate [cytosol] + Pyruvate [cytosol]. D-fructose transport via PEP:Pyr PTS, encoded by HMPREF9390_RS06810 and HMPREF9390_RS06810 and unknown gene and HMPREF9390_RS06810 and HMPREF9390_RS05320.
- galactitol [extracellular space] + Phosphoenolpyruvate [cytosol] -> Galactitol 1-phosphate [cytosol] + Pyruvate [cytosol]. Galactitol transport via PEP:Pyr PTS, encoded by unknown genes and HMPREF9390_RS05320 and unknown gene.
- ATP [cytosol] + D-Galactose [extracellular space] + Water [cytosol] -> ADP [cytosol] + D-Galactose [cytosol] + proton [cytosol] + hydrogenphosphate [cytosol]. D-galactose transport via ABC system (EC 3.6.3.17), no gene assigned.
- D-Galactose [extracellular space] <-> D-Galactose [cytosol]. Galactose Transport (Uniport), no gene assigned.
- D-Glucosamine [extracellular space] + Phosphoenolpyruvate [cytosol] -> D-Glucosamine 6-phosphate [cytosol] + Pyruvate [cytosol]. D-glucosamine transport via PEP:Pyr PTS, encoded by HMPREF9390_RS05320 and unknown gene.
- glycolaldehyde [extracellular space] <-> glycolaldehyde [cytosol]. Glycoaldehydye reversible transport, no gene assigned.
- ATP [cytosol] + D-glucose [extracellular space] + Water [cytosol] -> ADP [cytosol] + D-glucose [cytosol] + proton [cytosol] + hydrogenphosphate [cytosol]. D-glucose transport via ABC system (EC 3.6.3.17), encoded by HMPREF9390_RS00175.
- D-glucose [extracellular space] + Phosphoenolpyruvate [cytosol] -> D-Glucose 6-phosphate [cytosol] + Pyruvate [cytosol]. D-glucose transport via PEP:Pyr PTS, encoded by unknown genes and HMPREF9390_RS05320 and unknown gene) or (HMPREF9390_RS10120 and HMPREF9390_RS10120).
- L-glutamate [extracellular space] + proton [extracellular space] <-> L-glutamate [cytosol] + proton [cytosol]. L-glutamate transport via proton symport, reversible, no gene assigned.
- ATP [cytosol] + Glycyl-L-asparagine [extracellular space] + Water [cytosol] -> ADP [cytosol] + Glycyl-L-asparagine [cytosol] + proton [cytosol] + hydrogenphosphate [cytosol]. Glycyl-L-asparagine transport via ABC system, encoded by (HMPREF9390_RS04140 or HMPREF9390_RS03810) or (HMPREF9390_RS04175 or HMPREF9390_RS03800) or (HMPREF9390_RS03805 or HMPREF9390_RS04180) or (HMPREF9390_RS02725 or HMPREF9390_RS03790 or HMPREF9390_RS03780 or HMPREF9390_RS03785 or HMPREF9390_RS04135 or HMPREF9390_RS06730).
- ATP [cytosol] + Glycyl-L-aspartate [extracellular space] + Water [cytosol] -> ADP [cytosol] + Glycyl-L-aspartate [cytosol] + proton [cytosol] + hydrogenphosphate [cytosol]. Glycyl-L-aspartate transport via ABC system, encoded by (HMPREF9390_RS03810 or HMPREF9390_RS04140) or (HMPREF9390_RS04175 or HMPREF9390_RS03800) or (HMPREF9390_RS04180 or HMPREF9390_RS03805) or (HMPREF9390_RS06730 or HMPREF9390_RS04135 or HMPREF9390_RS03785 or HMPREF9390_RS02725 or HMPREF9390_RS03780 or HMPREF9390_RS03790).
- ATP [cytosol] + glycine betaine [extracellular space] + Water [cytosol] -> ADP [cytosol] + glycine betaine [cytosol] + proton [cytosol] + hydrogenphosphate [cytosol]. Glycine betaine transport via ABC system, encoded by (HMPREF9390_RS01120 or HMPREF9390_RS06355) or HMPREF9390_RS06360.
- ATP [cytosol] + Gly-Cys [extracellular space] + Water [cytosol] -> ADP [cytosol] + Gly-Cys [cytosol] + proton [cytosol] + hydrogenphosphate [cytosol]. Gly-Cys ABC transporter, encoded by (HMPREF9390_RS04140 or HMPREF9390_RS03810) or (HMPREF9390_RS04175 or HMPREF9390_RS03800) or (HMPREF9390_RS03805 or HMPREF9390_RS04180) or (HMPREF9390_RS03785 or HMPREF9390_RS04135 or HMPREF9390_RS03780 or HMPREF9390_RS03790 or HMPREF9390_RS02725 or HMPREF9390_RS06730).
- Glycerol [cytosol] <-> Glycerol [extracellular space]. Glycerol Transport via Channel, encoded by HMPREF9390_RS10200.
- ATP [cytosol] + Glycyl-L-glutamine [extracellular space] + Water [cytosol] -> ADP [cytosol] + Glycyl-L-glutamine [cytosol] + proton [cytosol] + hydrogenphosphate [cytosol]. Glycyl-L-glutamine transport via ABC system, encoded by (HMPREF9390_RS04140 or HMPREF9390_RS03810) or (HMPREF9390_RS04175 or HMPREF9390_RS03800) or (HMPREF9390_RS04180 or HMPREF9390_RS03805) or (HMPREF9390_RS03790 or HMPREF9390_RS03780 or HMPREF9390_RS02725 or HMPREF9390_RS04135 or HMPREF9390_RS03785 or HMPREF9390_RS06730).
- ATP [cytosol] + Glycyl-L-glutamate [extracellular space] + Water [cytosol] -> ADP [cytosol] + Glycyl-L-glutamate [cytosol] + proton [cytosol] + hydrogenphosphate [cytosol]. Glycyl-L-glutamate transport via ABC system, encoded by (HMPREF9390_RS04140 or HMPREF9390_RS03810) or (HMPREF9390_RS04175 or HMPREF9390_RS03800) or (HMPREF9390_RS03805 or HMPREF9390_RS04180) or (HMPREF9390_RS06730 or HMPREF9390_RS03785 or HMPREF9390_RS04135 or HMPREF9390_RS02725 or HMPREF9390_RS03790 or HMPREF9390_RS03780).
- Glycylleucine [extracellular space] + proton [extracellular space] -> Glycylleucine [cytosol] + proton [cytosol]. Transport of Glycylleucine by the Apical Pept1 Amino Acid Transporters, encoded by (HMPREF9390_RS04140 or HMPREF9390_RS03810) or (HMPREF9390_RS03800 or HMPREF9390_RS04175) or (HMPREF9390_RS04180 or HMPREF9390_RS03805) or (HMPREF9390_RS06730 or HMPREF9390_RS02725 or HMPREF9390_RS03790 or HMPREF9390_RS03780 or HMPREF9390_RS04135 or HMPREF9390_RS03785).
- ATP [cytosol] + Glycyl-L-methionine [extracellular space] + Water [cytosol] -> ADP [cytosol] + Glycyl-L-methionine [cytosol] + proton [cytosol] + hydrogenphosphate [cytosol]. Glycyl-L-methionine transport via ABC system, encoded by (HMPREF9390_RS03810 or HMPREF9390_RS04140) or (HMPREF9390_RS04175 or HMPREF9390_RS03800) or (HMPREF9390_RS03805 or HMPREF9390_RS04180) or (HMPREF9390_RS03790 or HMPREF9390_RS03780 or HMPREF9390_RS02725 or HMPREF9390_RS04135 or HMPREF9390_RS03785 or HMPREF9390_RS06730).
- ATP [cytosol] + Glycylphenylalanine [extracellular space] + Water [cytosol] -> ADP [cytosol] + Glycylphenylalanine [cytosol] + proton [cytosol] + hydrogenphosphate [cytosol]. Glycyl-L-phenylalanine transport via ABC system, encoded by (HMPREF9390_RS03810 or HMPREF9390_RS04140) or (HMPREF9390_RS03800 or HMPREF9390_RS04175) or (HMPREF9390_RS03805 or HMPREF9390_RS04180) or (HMPREF9390_RS06730 or HMPREF9390_RS03785 or HMPREF9390_RS04135 or HMPREF9390_RS02725 or HMPREF9390_RS03790 or HMPREF9390_RS03780).
- ATP [cytosol] + Glycylproline [extracellular space] + Water [cytosol] -> ADP [cytosol] + Glycylproline [cytosol] + proton [cytosol] + hydrogenphosphate [cytosol]. Glycyl-L-proline transport via ABC system, encoded by (HMPREF9390_RS03810 or HMPREF9390_RS04140) or (HMPREF9390_RS03800 or HMPREF9390_RS04175) or (HMPREF9390_RS03805 or HMPREF9390_RS04180) or (HMPREF9390_RS06730 or HMPREF9390_RS04135 or HMPREF9390_RS03785 or HMPREF9390_RS02725 or HMPREF9390_RS03780 or HMPREF9390_RS03790).
- ATP [cytosol] + Glycyl-L-tyrosine [extracellular space] + Water [cytosol] -> ADP [cytosol] + Glycyl-L-tyrosine [cytosol] + proton [cytosol] + hydrogenphosphate [cytosol]. Glycyl-L-tyrosine transport via ABC system, encoded by (HMPREF9390_RS03810 or HMPREF9390_RS04140) or (HMPREF9390_RS03800 or HMPREF9390_RS04175) or (HMPREF9390_RS03805 or HMPREF9390_RS04180) or (HMPREF9390_RS02725 or HMPREF9390_RS03790 or HMPREF9390_RS03780 or HMPREF9390_RS04135 or HMPREF9390_RS03785 or HMPREF9390_RS06730).
- Guanine [extracellular space] + proton [extracellular space] -> Guanine [cytosol] + proton [cytosol]. guanine transport in via proton symport, no gene assigned.
- Hydrogen peroxide [extracellular space] <-> Hydrogen peroxide [cytosol]. Hydrogen Peroxide Transport via Diffusion, no gene assigned.
- Water [extracellular space] <-> Water [cytosol]. H2O Transport via Diffusion, no gene assigned.
- ATP [cytosol] + Water [cytosol] + Protoheme [extracellular space] -> ADP [cytosol] + proton [cytosol] + Protoheme [cytosol] + hydrogenphosphate [cytosol]. Heme transport via ABC system (EC 3.6.3.41), no gene assigned.
- ATP [cytosol] + Water [cytosol] + Hg2+ [cytosol] -> ADP [cytosol] + proton [cytosol] + Hg2+ [extracellular space] + hydrogenphosphate [cytosol]. Mercury (Hg+2) ABC transporter, encoded by HMPREF9390_RS01150 or HMPREF9390_RS03380.
- proton [extracellular space] + L-histidine [extracellular space] <-> proton [cytosol] + L-histidine [cytosol]. L-histidine reversible transport via proton symport, no gene assigned.
- ATP [cytosol] + Water [cytosol] + L-isoleucine [extracellular space] -> ADP [cytosol] + proton [cytosol] + L-isoleucine [cytosol] + hydrogenphosphate [cytosol]. L-isoleucine transport via ABC system, encoded by 888817.3.90_22.peg or 888817.3.91_23.peg or 888817.3.92_26.peg or 888817.3.93_25.peg or 888817.3.94_24.peg.
- proton [extracellular space] + L-isoleucine [extracellular space] <-> proton [cytosol] + L-isoleucine [cytosol]. L-isoleucine reversible transport via proton symport, encoded by HMPREF9390_RS06960.
- L-isoleucine [extracellular space] + Sodium [extracellular space] -> L-isoleucine [cytosol] + Sodium [cytosol]. Transport of L-Isoleucine  via Sodium Symport, encoded by 888817.3.662_27.peg.
- proton [extracellular space] + Lactulose [extracellular space] <-> proton [cytosol] + Lactulose [cytosol]. Lactulose transport via proton symport, no gene assigned.
- Lactose [extracellular space] + Phosphoenolpyruvate [cytosol] -> Lactose 6-phosphate [cytosol] + Pyruvate [cytosol]. Lactose transport via PEP:Pyr PTS (EC 2.8.3.1), encoded by HMPREF9390_RS09630 or HMPREF9390_RS09635 or HMPREF9390_RS09630.
- ATP [cytosol] + Water [cytosol] + L-leucine [extracellular space] -> ADP [cytosol] + proton [cytosol] + L-leucine [cytosol] + hydrogenphosphate [cytosol]. L-leucine transport via ABC system, encoded by 888817.3.90_22.peg or 888817.3.91_23.peg or 888817.3.92_26.peg or 888817.3.93_25.peg or 888817.3.94_24.peg.
- proton [extracellular space] + L-leucine [extracellular space] <-> proton [cytosol] + L-leucine [cytosol]. L-leucine reversible transport via proton symport, encoded by HMPREF9390_RS06960.
- L-leucine [extracellular space] + Sodium [extracellular space] -> L-leucine [cytosol] + Sodium [cytosol]. Transport of L-Leucine via Sodium Symport, encoded by 888817.3.662_27.peg.
- proton [extracellular space] + L-lysine [extracellular space] <-> proton [cytosol] + L-lysine [cytosol]. L-lysine reversible transport via proton symport, encoded by 888817.3.1322_25.peg.
- proton [extracellular space] + L-lactate [extracellular space] <-> proton [cytosol] + L-lactate [cytosol]. L-Lactate Reversible Transport via Proton Symport, no gene assigned.
- ATP [cytosol] + Water [cytosol] + Maltohexaose [extracellular space] -> ADP [cytosol] + proton [cytosol] + Maltohexaose [cytosol] + hydrogenphosphate [cytosol]. maltohexaose transport via ABC system, encoded by HMPREF9390_RS07795 or HMPREF9390_RS07800 or HMPREF9390_RS07790.
- ATP [cytosol] + Water [cytosol] + maltotriose [extracellular space] -> ADP [cytosol] + proton [cytosol] + maltotriose [cytosol] + hydrogenphosphate [cytosol]. Maltotriose transport via ABC system (EC 3.6.3), encoded by HMPREF9390_RS07790 and HMPREF9390_RS07800 and unknown gene and HMPREF9390_RS07795.
- ATP [cytosol] + Water [cytosol] + Maltose [extracellular space] -> ADP [cytosol] + proton [cytosol] + Maltose [cytosol] + hydrogenphosphate [cytosol]. maltose transport via ABC system (EC 3.6.3.19), encoded by HMPREF9390_RS00175 or (HMPREF9390_RS07800 and HMPREF9390_RS07790 and HMPREF9390_RS07795).
- Maltose [extracellular space] + Phosphoenolpyruvate [cytosol] -> Maltose 6-phosphate [cytosol] + Pyruvate [cytosol]. maltose transport via PEP:Pyr PTS, encoded by HMPREF9390_RS05320 and HMPREF9390_RS10120 and HMPREF9390_RS10120 and unknown gene.
- ATP [cytosol] + Water [cytosol] + mannotriose (beta-1,4) [extracellular space] -> ADP [cytosol] + proton [cytosol] + mannotriose (beta-1,4) [cytosol] + hydrogenphosphate [cytosol]. mannotriose transport via ABC transporter, no gene assigned.
- ATP [cytosol] + Water [cytosol] + D-Mannose [extracellular space] -> ADP [cytosol] + proton [cytosol] + D-Mannose [cytosol] + hydrogenphosphate [cytosol]. mannose transport via ABC transporter, no gene assigned.
- D-Mannose [extracellular space] + Phosphoenolpyruvate [cytosol] -> D-Mannose 6-phosphate [cytosol] + Pyruvate [cytosol]. D-mannose transport via PEP:Pyr PTS, encoded by HMPREF9390_RS01465 or (unknown gene and HMPREF9390_RS01475 and HMPREF9390_RS05320 and HMPREF9390_RS01475 and HMPREF9390_RS01470).
- ATP [cytosol] + Water [cytosol] + L-methionyl-L-alanine [extracellular space] -> ADP [cytosol] + proton [cytosol] + L-methionyl-L-alanine [cytosol] + hydrogenphosphate [cytosol]. L-methionyl-L-alanine transport via ABC system, encoded by (HMPREF9390_RS04140 or HMPREF9390_RS03810) or (HMPREF9390_RS04175 or HMPREF9390_RS03800) or (HMPREF9390_RS03805 or HMPREF9390_RS04180) or (HMPREF9390_RS06730 or HMPREF9390_RS03785 or HMPREF9390_RS04135 or HMPREF9390_RS03790 or HMPREF9390_RS03780 or HMPREF9390_RS02725).
- ATP [cytosol] + Water [cytosol] + D-Methionine [extracellular space] -> ADP [cytosol] + proton [cytosol] + D-Methionine [cytosol] + hydrogenphosphate [cytosol]. D-methionine transport via ABC system, encoded by unknown gene and HMPREF9390_RS01070 and HMPREF9390_RS01080.
- ATP [cytosol] + Water [cytosol] + L-Methionine Sulfoxide [extracellular space] -> ADP [cytosol] + proton [cytosol] + L-Methionine Sulfoxide [cytosol] + hydrogenphosphate [cytosol]. L-methionine S-oxide transport via ABC system, encoded by HMPREF9390_RS01080 and HMPREF9390_RS01070 and unknown gene.
- ATP [cytosol] + Water [cytosol] + L-methionine-R-sulfoxide [extracellular space] -> ADP [cytosol] + proton [cytosol] + L-methionine-R-sulfoxide [cytosol] + hydrogenphosphate [cytosol]. L-methionine R-oxide transport via ABC system, encoded by HMPREF9390_RS01080 and HMPREF9390_RS01070 and unknown gene.
- ATP [cytosol] + Water [cytosol] + L-methionine [extracellular space] -> ADP [cytosol] + proton [cytosol] + L-methionine [cytosol] + hydrogenphosphate [cytosol]. L-methionine transport via ABC system, encoded by 888817.3.1143_28.peg or 888817.3.1144_27.peg or 888817.3.1158_26.peg or 888817.3.1856_23.peg or 888817.3.1857_25.peg or 888817.3.1928_23.peg.
- Menaquinone 8 [cytosol] <-> Menaquinone 8 [extracellular space]. Menaquinone Secretion/ Uptake (Menaquinone 8), no gene assigned.
- D-Mannitol [extracellular space] + Phosphoenolpyruvate [cytosol] -> D-Mannitol 1-phosphate [cytosol] + Pyruvate [cytosol]. mannitol transport via PEP:Pyr PTS, encoded by unknown gene and HMPREF9390_RS05320 and unknown genes.
- ATP [cytosol] + Water [cytosol] + Mn2+ [extracellular space] -> ADP [cytosol] + proton [cytosol] + Mn2+ [cytosol] + hydrogenphosphate [cytosol]. manganese transport via ABC system (EC 3.6.3.35), encoded by HMPREF9390_RS00580 and HMPREF9390_RS00575 and unknown gene and HMPREF9390_RS00585.
- ATP [cytosol] + Water [cytosol] + Nicotinate [extracellular space] -> ADP [cytosol] + proton [cytosol] + Nicotinate [cytosol] + hydrogenphosphate [cytosol]. Nicotinic acid transport in via ABC transporter, encoded by 888817.3.449.peg.
- proton [cytosol] + Nicotinamide [cytosol] <-> proton [extracellular space] + Nicotinamide [extracellular space]. Nicotinamide transport by proton symport reversible, no gene assigned.
- Ammonium [extracellular space] <-> Ammonium [cytosol]. Transport of Ammonium ion (EC 3.2.1.18), no gene assigned.
- NMN [extracellular space] -> NMN [cytosol]. NMN permease, encoded by 888817.3.1555_8.peg or 888817.3.473_8.peg.
- O2 [extracellular space] -> O2 [cytosol]. O2 transport in via diffusion, no gene assigned.
- ATP [cytosol] + Water [cytosol] + Lead [cytosol] -> ADP [cytosol] + proton [cytosol] + Lead [extracellular space] + hydrogenphosphate [cytosol]. Lead (Pb+2) ABC transporter, encoded by HMPREF9390_RS01150 or HMPREF9390_RS03380.
- ATP [cytosol] + Water [cytosol] + hydrogenphosphate [extracellular space] -> ADP [cytosol] + proton [cytosol] + 2 hydrogenphosphate [cytosol]. phosphate transport via ABC system (EC 3.6.3.27), encoded by (HMPREF9390_RS06165 or HMPREF9390_RS06160) and HMPREF9390_RS06155 and HMPREF9390_RS06145 and HMPREF9390_RS06150.
- ATP [cytosol] + Water [cytosol] + (R)-Pantothenate [extracellular space] -> ADP [cytosol] + proton [cytosol] + hydrogenphosphate [cytosol] + (R)-Pantothenate [cytosol]. Pantothenate transport via ECF transporter, encoded by 888817.3.575.peg.
- ATP [cytosol] + Water [cytosol] + L-proline [extracellular space] -> ADP [cytosol] + proton [cytosol] + hydrogenphosphate [cytosol] + L-proline [cytosol]. L-proline transport via ABC system, encoded by (HMPREF9390_RS06355 or HMPREF9390_RS01120) or HMPREF9390_RS06360.
- ATP [cytosol] + Water [cytosol] + Putrescine [extracellular space] -> ADP [cytosol] + proton [cytosol] + hydrogenphosphate [cytosol] + Putrescine [cytosol]. Putrescine-ABC transport (EC 3.6.3.31), encoded by HMPREF9390_RS06645 and unknown genes and HMPREF9390_RS06655 and HMPREF9390_RS06650 and HMPREF9390_RS06640 and unknown gene.
- ATP [cytosol] + Water [cytosol] + Pyridoxamine [extracellular space] -> ADP [cytosol] + proton [cytosol] + hydrogenphosphate [cytosol] + Pyridoxamine [cytosol]. Pyridoxamine transport via ECF transporter, no gene assigned.
- ATP [cytosol] + Water [cytosol] + Pyridoxine [extracellular space] -> ADP [cytosol] + proton [cytosol] + hydrogenphosphate [cytosol] + Pyridoxine [cytosol]. Pyridoxine transport via ECF transporter, encoded by 888817.3.1357_18.peg or 888817.3.410_17.peg.
- ATP [cytosol] + Water [cytosol] + Ubiquinone-8 [extracellular space] -> ADP [cytosol] + proton [cytosol] + hydrogenphosphate [cytosol] + Ubiquinone-8 [cytosol]. Ubiquinone-8 uptake via ABC transporter, no gene assigned.
- proton [extracellular space] + Riboflavin [extracellular space] <-> proton [cytosol] + Riboflavin [cytosol]. riboflavin transport in via proton symport reversible, encoded by HMPREF9390_RS09945.
- ATP [cytosol] + Water [cytosol] + Riboflavin [extracellular space] -> ADP [cytosol] + proton [cytosol] + hydrogenphosphate [cytosol] + Riboflavin [cytosol]. Riboflavin Transport (ATP Dependent), encoded by 888817.3.56.peg.
- Phosphoenolpyruvate [cytosol] + Salicin [extracellular space] -> Pyruvate [cytosol] + Salicin 6-phosphate [cytosol]. salicin transport via PEP:Pyr PTS, encoded by unknown gene and HMPREF9390_RS01090 and HMPREF9390_RS05320 and HMPREF9390_RS01090 and HMPREF9390_RS01090.
- Phosphoenolpyruvate [cytosol] + D-glucitol [extracellular space] -> Pyruvate [cytosol] + D-Sorbitol 6-phosphate [cytosol]. D sorbitol transport via PEPPyr PTS, encoded by HMPREF9390_RS05320 and HMPREF9390_RS02655 and unknown gene and HMPREF9390_RS02665 and HMPREF9390_RS02660.
- proton [extracellular space] + L-serine [extracellular space] <-> proton [cytosol] + L-serine [cytosol]. L-serine reversible transport via proton symport, no gene assigned.
- proton [extracellular space] + sulfate [extracellular space] <-> proton [cytosol] + sulfate [cytosol]. sulfate transport in via proton symport, no gene assigned.
- ATP [cytosol] + Water [cytosol] + Spermidine [extracellular space] -> ADP [cytosol] + proton [cytosol] + hydrogenphosphate [cytosol] + Spermidine [cytosol]. spermidine transport via ABC system (EC 3.6.3.31), encoded by unknown gene and HMPREF9390_RS06640 and HMPREF9390_RS06650 and unknown gene and HMPREF9390_RS06655 and unknown gene and HMPREF9390_RS06645.
- ATP [cytosol] + Water [cytosol] + Stachyose [extracellular space] -> ADP [cytosol] + proton [cytosol] + hydrogenphosphate [cytosol] + Stachyose [cytosol]. stachyose transport via ABC system (import), no gene assigned.
- Succinate [cytosol] <-> Succinate [extracellular space]. Succinate transport via diffusion, no gene assigned.
- Phosphoenolpyruvate [cytosol] + Sucrose [extracellular space] -> Pyruvate [cytosol] + Sucrose 6-phosphate [cytosol]. sucrose transport via PEP:Pyr PTS (EC 2.7.1.69), encoded by unknown gene and HMPREF9390_RS03955 and HMPREF9390_RS05320 and HMPREF9390_RS03955.
- ATP [cytosol] + Water [cytosol] + Thiamin [extracellular space] -> ADP [cytosol] + proton [cytosol] + hydrogenphosphate [cytosol] + Thiamin [cytosol]. thiamine transport via ABC system, encoded by 888817.3.2018_25.peg or 888817.3.2103_24.peg or 888817.3.2104_23.peg or 888817.3.2105_25.peg.
- proton [extracellular space] + L-threonine [extracellular space] <-> proton [cytosol] + L-threonine [cytosol]. L-threonine reversible transport via proton symport, no gene assigned.
- Phosphoenolpyruvate [cytosol] + Trehalose [extracellular space] -> Pyruvate [cytosol] + alpha,alpha-Trehalose 6-phosphate [cytosol]. trehalose transport via PEP:Pyr PTS (EC 2.7.1.69), encoded by unknown gene and HMPREF9390_RS09860 and HMPREF9390_RS05320 and HMPREF9390_RS09860.
- proton [extracellular space] + uracil [extracellular space] <-> proton [cytosol] + uracil [cytosol]. uracil transport in via proton symport reversible, encoded by HMPREF9390_RS07995.
- ATP [cytosol] + Water [cytosol] + L-valine [extracellular space] -> ADP [cytosol] + proton [cytosol] + hydrogenphosphate [cytosol] + L-valine [cytosol]. L-valine transport via ABC system, encoded by 888817.3.90_22.peg or 888817.3.91_23.peg or 888817.3.92_26.peg or 888817.3.93_25.peg or 888817.3.94_24.peg.
- proton [extracellular space] + L-valine [extracellular space] <-> proton [cytosol] + L-valine [cytosol]. L-valine reversible transport via proton symport, encoded by HMPREF9390_RS06960.
- Sodium [extracellular space] + L-valine [extracellular space] -> Sodium [cytosol] + L-valine [cytosol]. L-Valine Transport in via Sodium Symport, encoded by 888817.3.662_27.peg.
- Chloride [extracellular space] <-> Chloride [cytosol]. Major Facilitator(MFS) TCDB:2.A.1.14.6, no gene assigned.
- 7-Aminoclonazepam [extracellular space] <-> 7-Aminoclonazepam [cytosol]. 7-Aminoclonazepam transport, reversible, hypothetical reaction, no gene assigned.
- 7-Amino Nitrozepam [extracellular space] <-> 7-Amino Nitrozepam [cytosol]. 7-Amino Nitrozepam transport, reversible, hypothetical reaction, no gene assigned.
- Chloramphenicol [extracellular space] <-> Chloramphenicol [cytosol]. Chloramphenicol transport, reversible, hypothetical reaction, no gene assigned.
- Clonazepam [extracellular space] <-> Clonazepam [cytosol]. Clonazepam transport, reversible, hypothetical reaction, no gene assigned.
- Nitrosochloramphenicol [extracellular space] <-> Nitrosochloramphenicol [cytosol]. Nitrosochloramphenicol transport, reversible, hypothetical reaction, no gene assigned.
- Nitrazepam, Benzalin, Neozepam [extracellular space] <-> Nitrazepam, Benzalin, Neozepam [cytosol]. Nitrazepam transport, reversible, hypothetical reaction, no gene assigned.
- ATP [cytosol] + Cu2+ [extracellular space] + Water [cytosol] -> ADP [cytosol] + Cu2+ [cytosol] + proton [cytosol] + hydrogenphosphate [cytosol]. Copper transport via ABC system (EC 3.6.3.4), encoded by HMPREF9390_RS00145 or HMPREF9390_RS03380 or HMPREF9390_RS01150.
- ATP [cytosol] + Cu2+ [cytosol] + Water [cytosol] -> ADP [cytosol] + Cu2+ [extracellular space] + proton [cytosol] + hydrogenphosphate [cytosol]. Copper export via ATPase (EC 3.6.3, 3.6.3.4), encoded by HMPREF9390_RS03380 or HMPREF9390_RS00145 or HMPREF9390_RS01150.
- ATP [cytosol] + Water [cytosol] + magnesium [extracellular space] -> ADP [cytosol] + proton [cytosol] + magnesium [cytosol] + hydrogenphosphate [cytosol]. magnesium transport via ABC system (EC 3.6.3.2), no gene assigned.
- magnesium [cytosol] <-> magnesium [extracellular space]. magnesium transport in/out via permease (no H+), encoded by (mgtE [WP_002900626.1] or DQM63_RS09295 [WP_002901377.1] or WP_002900856.1) or (HMPREF9390_RS05035 or HMPREF9390_RS01410).